A KEGG organism pathway
Organism: Brucella melitensis ATCC 23457 (Prokaryotes > Bacteria > Alphaproteobacteria > Brucella)
The steps and any description are KEGG's general ones. This genome's genes are matched to them by orthology.

## Genes
secY (BMEA_A1258): preprotein translocase, SecY subunit [K03076]
secE (BMEA_A1294): preprotein translocase, SecE subunit [K03073]
secG (BMEA_A1181): preprotein translocase, SecG subunit [K03075]
secD (BMEA_A0930): protein-export membrane protein SecD [K12257]
secD (BMEA_A1370): protein-export membrane protein SecD [K12257]
yajC (BMEA_A0929): preprotein translocase, YajC subunit [K03210]
BMEA_B1009: Inner membrane protein oxaA [K03217]
secA (BMEA_A2002): preprotein translocase, SecA subunit [K03070; EC 7.4.2.8]
secB (BMEA_A2134): protein-export protein SecB [K03071]
ffh (BMEA_A1876): signal recognition particle protein [K03106; EC 3.6.5.4]
BMEA_A0036: Bacterial signal recognition particle RNA [K01983]
ftsY (BMEA_A1991): signal recognition particle-docking protein FtsY [K03110]
tatA (BMEA_A0920): twin-arginine translocation protein, TatA/E family protein [K03116]
tatB (BMEA_A0921): twin-arginine translocation protein TatB [K03117]
tatC (BMEA_A0922): Sec-independent protein translocase TatC [K03118]
lepB (BMEA_A0697): signal peptidase I [K03100; EC 3.4.21.89]
lspA (BMEA_A0155): signal peptidase II [K03101; EC 3.4.23.36]

This pathway is Protein export - Brucella melitensis ATCC 23457.
KEGG pathway bmi03060
Class: Genetic Information Processing > Folding, sorting and degradation
